997890.6 (emmamglass/ProbioticsAndWomensHealth): Purine metabolism
Organism: Bacteroides uniformis CL03T12C37
67 reactions and 94 genes.
The model file names no subsystems; reactions are grouped by the subsystem or pathway that their identifiers have in BiGG, VMH, KEGG or MetaCyc, so a group may be only a fragment of its pathway.
Identifiers like rga:RGR602_CH00817 are KEGG genes, often of other species, which seem to stand in for this genome's matching genes.

- ATP => PPi + cAMP + H+ in the cytosol. Adenylate Cyclase, Nucleus (EC 4.6.1.1), encoded by rga:RGR602_CH00817 or dori:FH5T_13955 or oac:Oscil6304_5106 or lfs:HFV01_24045 or mesw:A9K65_013865 or lbo:LBWT_16550 or bun:Bun01g_04180 or emx:FKV68_21460 or arp:NIES39_E02730 or sulr:B649_05835 or len:LEP3755_10520 or rhl:LPU83_pLPU83d0820 or dpr:Despr_0723 or bof:FQV39_14725 or aba:Acid345_2395 or lep:Lepto7376_4199 or con:TQ29_09090 or lvn:BWR22_08240 or ter:Tery_3412 or bof:FQV39_14950.
- H2O + cAMP => AMP + H+ in the cytosol. Adenosine 3',5'-Phosphate 5'-Nucleotidohydrolase, Nucleus (EC 3.1.4.17, 3.1.4.53), encoded by maqu:Maq22A_c25725 or ccoh:SAMEA4530647_0482 or nbv:T478_0418 or dfe:Dfer_0992 or ntn:D5366_02110 or hmu:Hmuk_0118 or rpj:N234_11515 or aalg:AREALGSMS7_03942 or fsy:FsymDg_3445.
- GTP => cGMP + PPi + H+ in the cytosol. Guanylate Cyclase, Nucleus (EC 4.6.1.1, 4.6.1.2), encoded by rga:RGR602_CH00817 or dori:FH5T_13955 or oac:Oscil6304_5106 or lfs:HFV01_24045 or mesw:A9K65_013865 or lbo:LBWT_16550 or bun:Bun01g_04180 or emx:FKV68_21460 or arp:NIES39_E02730 or sulr:B649_05835 or len:LEP3755_10520 or rhl:LPU83_pLPU83d0820 or dpr:Despr_0723 or bof:FQV39_14725 or aba:Acid345_2395 or lep:Lepto7376_4199 or con:TQ29_09090 or lvn:BWR22_08240 or ter:Tery_3412 or bof:FQV39_14950.
- Guanine + deoxyribose-1-phosphate => Deoxyguanosine + Phosphate in the cytosol. Deoxyguanosine:orthophosphate ribosyltransferase (EC 2.4.2.1, 2.4.2.4), encoded by bun:Bun01g_17730.
- H2O + dGTP <=> Deoxyguanosine + H+ + Triphosphate in the cytosol. dGTP triphosphohydrolase (EC 3.1.5.1), encoded by bun:Bun01g_04340.
- HYXN + deoxyribose-1-phosphate => Deoxyinosine + Phosphate in the cytosol. Deoxyinosine:orthophosphate ribosyltransferase (EC 2.4.2.1, 2.4.2.4), encoded by bun:Bun01g_17730.
- 5'-Phosphoribosyl-4-carboxy-5-aminoimidazole => 5-phosphoribosyl-5-carboxyaminoimidazole + H+ in the cytosol. 5-carboxyamino-1-(5-phospho-D-ribosyl)imidazole carboxymutase (EC 5.4.99.18), encoded by bun:Bun01g_04960.
- ATP + GTP <=> Guanosine 5'-triphosphate,3'-diphosphate + AMP + 2 H+ in the cytosol. Gtp Diphosphokinase (EC 2.7.6.5), encoded by bun:Bun01g_15310 or bun:Bun01g_28500.
- H2O + Guanosine 5'-triphosphate,3'-diphosphate => Phosphate + H+ + Guanosine 3',5'-bis(diphosphate) in the cytosol. Guanosine-5'-Triphosphate,3'-Diphosphate Pyrophosphatase (EC 3.6.1.11, 3.6.1.40), encoded by tav:G4V39_10830 or bvu:BVU_3507.
- Guanosine 3',5'-bis(diphosphate) + H2O => PPi + GDP in the cytosol. Guanosine-3',5'-bis(diphosphate) 3'-pyrophosphohydrolase (EC 3.1.7.2), encoded by bun:Bun01g_15310 or bun:Bun01g_28500.
- H2O + AMP <=> alpha-D-Ribose 5-phosphate + Adenine in the cytosol. Amp Phosphoribohydrolase (EC 3.2.2.4), encoded by mgra:A4G16_06225 or bun:Bun01g_28120.
- Adenosine + Phosphate <=> Adenine + Ribose 1-phosphate in the cytosol. Purine Nucleoside Phosphorylase (EC 2.4.2.1), encoded by bun:Bun01g_17730.
- Adenine + deoxyribose-1-phosphate => Deoxyadenosine + Phosphate in the cytosol. Deoxyadenosine:orthophosphate ribosyltransferase (EC 2.4.2.1), encoded by bun:Bun01g_17730.
- PRPP + Adenine => PPi + AMP + H+ in the cytosol. ADENPRIBOSYLTRAN-RXN (EC 2.4.2.7, 2.4.2.8), encoded by luo:HHL09_22685 or fnu:FN2073 or bun:Bun01g_16810 or bun:Bun01g_08790 or paeu:BN889_05176.
- HYXN + Ribose 1-phosphate => Inosine + Phosphate in the cytosol. Inosine:Phosphate Alpha-D-Ribosyltransferase (EC 2.4.2.1, 2.4.2.15), encoded by bun:Bun01g_17730.
- H2O + IMP <=> Phosphate + Inosine in the cytosol. 5'-AMP nucleotidase (EC 3.1.3.5, 3.1.3.99), encoded by bis:DXK01_008870 or bun:Bun01g_15380 or sala:ESZ53_08050 or bun:Bun01g_02790 or dun:FDZ78_08885.
- XAN + Ribose 1-phosphate => Xanthosine + Phosphate in the cytosol. Xanthosine:Orthophosphate Ribosyltransferase (EC 2.4.2.-, 2.4.2.1), encoded by bun:Bun01g_17730.
- Guanine + Ribose 1-phosphate => Guanosine + Phosphate in the cytosol. Purine Nucleoside Phosphorylase (EC 2.4.2.1, 2.4.2.15), encoded by bun:Bun01g_17730.
- H2O + GMP <=> Phosphate + Guanosine in the cytosol. 5'-AMP nucleotidase (EC 3.1.3.5), encoded by bis:DXK01_008870 or bun:Bun01g_15380 or sala:ESZ53_08050 or bun:Bun01g_02790 or dun:FDZ78_08885.
- APS + PPi => ATP + Sulfate in the cytosol. Sulfate Adenylyltransferase (EC 2.7.7.4), encoded by bun:Bun01g_21960 or salg:BS332_11710 or bun:Bun01g_21970 or aol:S58_11700 or thap:FNC98_04310 or fte:Fluta_3921 or kna:B0W47_02390 or apb:SAR116_1532 or aar:Acear_2132.
- H2O + ATP => ADP + Phosphate + H+ in the cytosol. 3.6.4.9-RXN (EC 3.6.1.15, 3.6.1.3, 3.6.1.5), encoded by mana:MAMMFC1_02834 or bun:Bun01g_14770 or cia:BEN51_12455 or bun:Bun01g_23920 or agr:AGROH133_05421 or aft:BBF96_01750.
- GDP + trdrd <=> dGDP + H2O + trdox in the cytosol. 2'-Deoxyguanosine 5'-diphosphate:oxidized-thioredoxin (EC 1.17.4.1), encoded by bun:Bun01g_00030.
- dGMP + ATP + H+ <=> ADP + dGDP in the cytosol. Dgmp Phosphotransferase (EC 2.7.4.12, 2.7.4.8), encoded by bun:Bun01g_36970.
- Phosphoenolpyruvate + H+ + dGDP <=> Pyruvate + dGTP in the cytosol. dATP:pyruvate O2-phosphotransferase (EC 2.7.1.40), encoded by bun:Bun01g_05600.
- GDP + Phosphoenolpyruvate + H+ <=> Pyruvate + GTP in the cytosol. GTP:pyruvate 2-O-phosphotransferase (EC 2.7.1.40), encoded by bun:Bun01g_05600.
- Phosphoenolpyruvate + H+ + dADP <=> Pyruvate + dATP in the cytosol. dATP:pyruvate 2-O-phosphotransferase (EC 2.7.1.40), encoded by bun:Bun01g_05600.
- ATP + trdrd <=> H2O + dATP + trdox in the cytosol. 2'-Deoxyadenosine 5'-Triphosphate:Oxydized-Thioredoxin 2'-Oxidoreductase (EC 1.17.4.2), encoded by cfm:BJL90_04050.
- ADP + trdrd <=> dADP + H2O + trdox in the cytosol. 2'-Deoxyadenosine 5'-diphosphate:oxidized-thioredoxin (EC 1.17.4.1), encoded by bun:Bun01g_00030.
- ATP + H+ + dAMP <=> ADP + dADP in the cytosol. Atp:Damp Phosphotransferase (EC 2.7.4.11, 2.7.4.3), encoded by bun:Bun01g_16800.
- GTP + trdrd <=> H2O + dGTP + trdox in the cytosol. 2'-Deoxyguanosine 5'-Triphosphate:Oxydized-Thioredoxin 2'-Oxidoreductase (EC 1.17.4.2), encoded by cfm:BJL90_04050.
- dGTP + H2O => PPi + 2 H+ + dGMP in the cytosol. 2'-Deoxyguanosine 5'-triphosphate diphosphohydrolase (EC 3.6.1.-, 3.6.1.19), encoded by bun:Bun01g_36390 or bun:Bun01g_08050.
- H2O + dGMP => Phosphate + Deoxyguanosine in the cytosol. 2'-Deoxyguanosine 5'-monophosphate phosphohydrolase (EC 3.1.3.5), encoded by bis:DXK01_008870 or bun:Bun01g_15380 or sala:ESZ53_08050 or bun:Bun01g_02790 or dun:FDZ78_08885.
- ADPribose + H2O => AMP + 2 H+ + ribose-5-phosphate in the cytosol. Adp-Ribose Pyrophosphatase (EC 3.6.1.-, 3.6.1.13, 3.6.1.21), encoded by bfr:BF4292.
- ATP + APS <=> 3-phosphoadenylylsulfate + ADP + H+ in the cytosol. Adenylylsulfate Kinase (EC 2.7.1.25), encoded by aol:S58_11700 or kna:B0W47_02390 or apb:SAR116_1532 or aar:Acear_2132 or bun:Bun01g_21950.
- H2O + AMP => Phosphate + Adenosine in the cytosol. 5'-Nucleotidase (EC 3.1.3.5), encoded by bis:DXK01_008870 or bun:Bun01g_15380 or sala:ESZ53_08050 or bun:Bun01g_02790 or dun:FDZ78_08885.
- dAMP + H2O => Phosphate + Deoxyadenosine in the cytosol. 2'-Deoxyadenosine 5'-monophosphate phosphohydrolase (EC 3.1.3.5), encoded by bis:DXK01_008870 or bun:Bun01g_15380 or sala:ESZ53_08050 or bun:Bun01g_02790 or dun:FDZ78_08885.
- PRPP + HYXN => PPi + H+ + IMP in the cytosol. Hypoxanthine Phosphoribosyltransferase (EC 2.4.2.8), encoded by luo:HHL09_22685 or bun:Bun01g_16810 or paeu:BN889_05176.
- IMP + H2O + NAD <=> XMP + NADH + H+ in the cytosol. IMP dehydrogenase (EC 1.1.1.205), encoded by bun:Bun01g_01770 or crd:CRES_1815 or mig:Metig_1011 or moi:MOVS_07315.
- ATP + NH3 + XMP => GMP + PPi + AMP + 3 H+ in the cytosol. Gmp Synthetase (EC 6.3.4.1, 6.3.5.2), encoded by bun:Bun01g_17240 or bun:Bun01g_17250.
- ATP + H+ + GMP <=> ADP + GDP in the cytosol. Guanylate Kinase (EC 2.7.4.8), encoded by bun:Bun01g_36970.
- H2O + ATP + L-Glutamine + XMP => PPi + AMP + L-Glutamate + 3 H+ + GMP in the cytosol. GMP synthase (EC 6.3.5.2), encoded by bun:Bun01g_17240 or bun:Bun01g_17250.
- H2O + XMP => Phosphate + Xanthosine in the cytosol. Xanthosine 5'-Phosphate Phosphohydrolase (EC 3.1.3.5), encoded by bis:DXK01_008870 or bun:Bun01g_15380 or sala:ESZ53_08050 or bun:Bun01g_02790 or dun:FDZ78_08885.
- GTP + L-Aspartate + IMP => GDP + Phosphate + 2 H+ + Adenylosuccinate in the cytosol. ADENYLOSUCCINATE-SYNTHASE-RXN (EC 6.3.4.4), encoded by bun:Bun01g_17900.
- Adenylosuccinate <=> AMP + Fumarate in the cytosol. 6-N-(1,2-dicarboxyethyl)AMP AMP-lyase (EC 4.3.2.2), encoded by bun:Bun01g_01650.
- SAICAR <=> Fumarate + AICAR in the cytosol. 6-N-(1,2-Dicarboxyethyl)Amp Amp-Lyase (EC 4.3.2.2), encoded by bun:Bun01g_01650.
- 10-Formyltetrahydrofolate + AICAR <=> FAICAR + Tetrahydrofolate in the cytosol. 10-Formyltetrahydrofolate:5'-phosphoribosyl-5-amino-4- (EC 2.1.2.3), encoded by bun:Bun01g_15440 or bun:Bun01g_13400.
- 10-Formyltetrahydrofolate + GAR <=> H+ + Tetrahydrofolate + N-Formyl-GAR in the cytosol. Phosphoribosylglycinamide Formyltransferase (EC 2.1.2.2), encoded by bun:Bun01g_28480 or bun:Bun01g_09720.
- H2O + ATP + L-Glutamine + N-Formyl-GAR => ADP + Phosphate + L-Glutamate + H+ + 5'-Phosphoribosylformylglycinamidine in the cytosol. Phosphoribosylformylglycinamidine Synthase (EC 6.3.5.3), encoded by bun:Bun01g_18840.
- 5'-Phosphoribosylformylglycinamidine + ATP <=> AIR + ADP + Phosphate + H+ in the cytosol. Phosphoribosylformylglycinamidine Cyclo-Ligase (EC 6.3.3.1), encoded by bun:Bun01g_16670.
- FAICAR => H2O + IMP in the cytosol. IMP 1,2-hydrolase (decyclizing) (EC 2.1.2.3, 3.5.4.10), encoded by bun:Bun01g_15440 or bun:Bun01g_13400.
- PRPP + Guanine => PPi + H+ + GMP in the cytosol. Diphosphate 5-Phospho-Alpha-D-Ribosyltransferase (EC 2.4.2.22, 2.4.2.7, 2.4.2.8), encoded by luo:HHL09_22685 or fnu:FN2073 or bun:Bun01g_16810 or bun:Bun01g_08790 or paeu:BN889_05176.
- PRPP + XAN => PPi + H+ + XMP in the cytosol. Xmp:Pyrophosphate Phosphoribosyltransferase (EC 2.4.2.22, 2.4.2.8), encoded by luo:HHL09_22685 or bun:Bun01g_16810 or paeu:BN889_05176.
- dITP + H2O => dIMP + PPi + 2 H+ in the cytosol. 2'-Deoxyinosine-5'-triphosphate pyrophosphohydrolase (EC 3.6.1.-, 3.6.1.19), encoded by bun:Bun01g_36390 or bun:Bun01g_08050.
- XTP + H2O => PPi + 2 H+ + XMP in the cytosol. XTP pyrophosphohydrolase (EC 3.6.1.-, 3.6.1.19, 3.6.1.66), encoded by bun:Bun01g_36390 or bun:Bun01g_08050.
- H2O + GTP => PPi + 2 H+ + GMP in the cytosol. GTP diphosphohydrolase (diphosphate-forming) (EC 3.6.1.19, 3.6.1.8), encoded by bun:Bun01g_36390 or bun:Bun01g_08050.
- H2O + ITP => PPi + 2 H+ + IMP in the cytosol. Inosine 5'-triphosphate pyrophosphohydrolase (EC 3.6.1.-, 3.6.1.19, 3.6.1.8), encoded by bun:Bun01g_36390 or bun:Bun01g_08050.
- 5-Amino-4-imidazolecarboxyamide + PRPP => AICAR + PPi + H+ in the cytosol. 1-(5'-Phosphoribosyl)-5-Amino-4-Imidazolecarboxamide:Pyrophosphate Phosphoribosyltransferase (EC 2.4.2.7), encoded by fnu:FN2073 or bun:Bun01g_08790.
- 2',3'-Cyclic GMP + H2O <=> Gp + H+ in the cytosol. 2',3'-Cyclic GMP 3'-nucleotidohydrolase (EC 3.1.4.16), encoded by ova:OBV_40530 or bun:Bun01g_22830.
- H2O + Gp => Phosphate + Guanosine in the cytosol. 3'-nucleotidase (GMP) (EC 3.1.3.6), encoded by ova:OBV_40530 or bun:Bun01g_22830.
- 2',3'-Cyclic AMP + H2O <=> 3'-AMP + H+ in the cytosol. 2',3'-Cyclic AMP 3'-nucleotidohydrolase (EC 3.1.4.16), encoded by ova:OBV_40530 or bun:Bun01g_22830.
- H2O + 3'-AMP => Phosphate + Adenosine in the cytosol. 3'-Adenosine monophosphate phosphohydrolase (EC 3.1.3.6), encoded by ova:OBV_40530 or bun:Bun01g_22830.
- H2O + L-Glutamine + PRPP => PPi + L-Glutamate + H+ + 5-Phosphoribosylamine in the cytosol. Glutamine Ribosylpyrophosphate 5-Phosphate Amidotransferase (EC 2.4.2.14), encoded by bun:Bun01g_28860 or bun:Bun01g_20790.
- 5-Phosphoribosylamine + ATP + Glycine => ADP + Phosphate + H+ + GAR in the cytosol. Phosphoribosylglycinamide Synthetase (EC 6.3.4.13), encoded by bun:Bun01g_06630.
- ATP + AMP + H+ <=> 2 ADP in the cytosol. Adenylokinase (EC 2.7.4.3), encoded by bun:Bun01g_16800.
- ATP + L-Aspartate + 5'-Phosphoribosyl-4-carboxy-5-aminoimidazole => ADP + Phosphate + 2 H+ + SAICAR in the cytosol. Phosphoribosylaminoimidazole-Succinocarboxamide Synthetase (EC 6.3.2.6), encoded by mik:FOE78_19025 or bun:Bun01g_16740.
- ATP + APS => AppppA + Sulfate + H+ in the cytosol. APS:ATP adenylyltransferase (EC 2.7.7.53), encoded by ocn:CUC15_19120.
- ATP + ADP => Phosphate + H+ + AppppA in the cytosol. ADP:ATP adenylyltransferase (EC 2.7.7.53), encoded by ocn:CUC15_19120.